# Cardiolipin Biosynthesis CL(16:0/18:1(9Z)/20:4(5Z,8Z,11Z,14Z)/20:4(5Z,8Z,11Z,14Z)) (SMP0068695, PW069708)

Organism: Mus musculus
Category: Metabolic

## Description
Cardiolipin (CL) is an important component of the inner mitochondrial membrane where it constitutes about 20% of the total lipid composition. It is essential for the optimal function of numerous enzymes that are involved in mitochondrial energy metabolism (Wikipedia). Cardiolipin biosynthesis occurs mainly in the mitochondria, but there also exists an alternative synthesis route for CDP-diacylglycerol that takes place in the endoplasmic reticulum. This second route may supplement this pathway. All membrane-localized enzymes are coloured dark green in the image. First, dihydroxyacetone phosphate (or glycerone phosphate) from glycolysis is used by the cytosolic enzyme glycerol-3-phosphate dehydrogenase [NAD(+)] to synthesize sn-glycerol 3-phosphate. Second, the mitochondrial outer membrane enzyme glycerol-3-phosphate acyltransferase esterifies an acyl-group to the sn-1 position of sn-glycerol 3-phosphate to form 1-acyl-sn-glycerol 3-phosphate (lysophosphatidic acid or LPA). Third, the enzyme 1-acyl-sn-glycerol-3-phosphate acyltransferase converts LPA into phosphatidic acid (PA or 1,2-diacyl-sn-glycerol 3-phosphate) by esterifying an acyl-group to the sn-2 position of the glycerol backbone. PA is then transferred to the inner mitochondrial membrane to continue cardiolipin synthesis. Fourth, magnesium-dependent phosphatidate cytidylyltransferase catalyzes the conversion of PA into CDP-diacylglycerol. Fifth, CDP-diacylglycerol--glycerol-3-phosphate 3-phosphatidyltransferase synthesizes phosphatidylglycerophosphate (PGP). Sixth, phosphatidylglycerophosphatase and protein-tyrosine phosphatase dephosphorylates PGP to form phosphatidylglycerol (PG). Last, cardiolipin synthase catalyzes the synthesis of cardiolipin by transferring a phosphatidyl group from a second CDP-diacylglycerol to PG. It requires a divalent metal cation cofactor.

## Proteins
Glycerol-3-phosphate acyltransferase 1, mitochondrial (Gpam, Q61586); Phosphatidylglycerophosphatase and protein-tyrosine phosphatase 1 (Ptpmt1, Q66GT5); CDP-diacylglycerol--glycerol-3-phosphate 3-phosphatidyltransferase, mitochondrial (Pgs1, Q8BHF7); Phosphatidate cytidylyltransferase 2 (Cds2, Q99L43); 1-acyl-sn-glycerol-3-phosphate acyltransferase epsilon (Agpat5, Q9D1E8); Cardiolipin synthase (CMP-forming) (Crls1, Q80ZM8); Glycerol-3-phosphate dehydrogenase [NAD(+)], cytoplasmic (Gpd1, P13707)

## Metabolites
CDP-DG(16:0/18:1(9Z)); CDP-DG(20:4(5Z,8Z,11Z,14Z)/20:4(5Z,8Z,11Z,14Z)); CL(16:0/18:1(9Z)/20:4(5Z,8Z,11Z,14Z)/20:4(5Z,8Z,11Z,14Z)); Coenzyme A; Cytidine monophosphate; Cytidine triphosphate; Dihydroxyacetone phosphate; Glycerol 3-phosphate; Hydrogen Ion; LPA(16:0/0:0); NAD; NADH; Oleoyl-CoA; PA(16:0/18:1(9Z)); PG(16:0/18:1(9Z)); PGP(16:0/18:1(9Z)); Palmityl-CoA; Phosphate; Pyrophosphate; Water

## Steps
1. NADH + Dihydroxyacetone phosphate + Hydrogen Ion => NAD + Glycerol 3-phosphate; enzyme: Glycerol-3-phosphate dehydrogenase [NAD(+)], cytoplasmic (Gpd1)
2. Palmityl-CoA + Glycerol 3-phosphate => Coenzyme A + LPA(16:0/0:0); enzyme: Glycerol-3-phosphate acyltransferase 1, mitochondrial (Gpam)
3. Oleoyl-CoA + LPA(16:0/0:0) => Coenzyme A + PA(16:0/18:1(9Z)); enzyme: 1-acyl-sn-glycerol-3-phosphate acyltransferase epsilon (Agpat5)
4. Transport: PA(16:0/18:1(9Z)) [Mitochondrial Outer Membrane] => PA(16:0/18:1(9Z)) [Mitochondrial Inner Membrane]
5. PA(16:0/18:1(9Z)) + Cytidine triphosphate => CDP-DG(16:0/18:1(9Z)) + Pyrophosphate; enzyme: Phosphatidate cytidylyltransferase 2 (Cds2); EC 2.7.7.41
6. CDP-DG(16:0/18:1(9Z)) + Glycerol 3-phosphate => Cytidine monophosphate + PGP(16:0/18:1(9Z)); enzyme: CDP-diacylglycerol--glycerol-3-phosphate 3-phosphatidyltransferase, mitochondrial (Pgs1); EC 2.7.8.5
7. Water + PGP(16:0/18:1(9Z)) => PG(16:0/18:1(9Z)) + Phosphate; enzyme: Phosphatidylglycerophosphatase and protein-tyrosine phosphatase 1 (Ptpmt1)
8. PG(16:0/18:1(9Z)) + CDP-DG(20:4(5Z,8Z,11Z,14Z)/20:4(5Z,8Z,11Z,14Z)) => CL(16:0/18:1(9Z)/20:4(5Z,8Z,11Z,14Z)/20:4(5Z,8Z,11Z,14Z)) + Cytidine monophosphate; enzyme: Cardiolipin synthase (CMP-forming) (Crls1)

## Linked pathways
Glycolysis via Dihydroxyacetone phosphate